Pathway: Carbon fixation in photosynthetic organisms - Bacillus velezensis AS43.3
KEGG pathway bamp00710
Organism: Bacillus velezensis AS43.3 (Prokaryotes > Bacteria > Bacilli > Bacillus)
Genes are placed on KEGG's reference pathway by orthology. The organism may not use every step.
Class: Metabolism > Energy metabolism

Reductive pentose phosphate cycle (Calvin cycle) (module M00165, partly present)
1. CO2 + D-Ribulose 1,5-bisphosphate => 3-Phospho-D-glycerate. Reaction R00024. No gene is listed for this step.
2. 3-Phospho-D-glycerate => 3-Phospho-D-glyceroyl phosphate. ATP + 3-Phospho-D-glycerate <=> ADP + 3-Phospho-D-glyceroyl phosphate (R01512, EC 2.7.2.3). Catalysed by phosphoglycerate kinase: pgk (B938_16030).
3. 3-Phospho-D-glyceroyl phosphate => D-Glyceraldehyde 3-phosphate. D-Glyceraldehyde 3-phosphate + Orthophosphate + NAD+ <=> 3-Phospho-D-glyceroyl phosphate + NADH + H+ (R01061, EC 1.2.1.12, 1.2.1.59). Catalysed by glyceraldehyde 3-phosphate dehydrogenase (phosphorylating): B938_16040; glyceraldehyde-3-phosphate dehydrogenase (NAD(P)+) (phosphorylating): B938_13475. Alternatively: D-Glyceraldehyde 3-phosphate + Orthophosphate + NADP+ <=> 3-Phospho-D-glyceroyl phosphate + NADPH + H+ (R01063, EC 1.2.1.59). Catalysed by glyceraldehyde-3-phosphate dehydrogenase (NAD(P)+) (phosphorylating): B938_13475.
4. D-Glyceraldehyde 3-phosphate <=> Glycerone phosphate (R01015, EC 5.3.1.1). Catalysed by triosephosphate isomerase (TIM): tpiA (B938_16025).
5. D-Glyceraldehyde 3-phosphate + Glycerone phosphate => D-Fructose 1,6-bisphosphate. D-Fructose 1,6-bisphosphate <=> Glycerone phosphate + D-Glyceraldehyde 3-phosphate (R01068, EC 4.1.2.13). Catalysed by fructose-bisphosphate aldolase, class II: B938_17590.
6. D-Fructose 1,6-bisphosphate => D-Fructose 6-phosphate. D-Fructose 1,6-bisphosphate + H2O <=> D-Fructose 6-phosphate + Orthophosphate (R00762, EC 3.1.3.11). Catalysed by fructose-1,6-bisphosphatase II: glpX (B938_17575); fructose-1,6-bisphosphatase III: B938_18985.
7. D-Fructose 6-phosphate + D-Glyceraldehyde 3-phosphate <=> D-Erythrose 4-phosphate + D-Xylulose 5-phosphate (R01067, EC 2.2.1.1). Catalysed by transketolase: B938_09160.
8. D-Erythrose 4-phosphate + Glycerone phosphate => Sedoheptulose 1,7-bisphosphate. Sedoheptulose 1,7-bisphosphate <=> Glycerone phosphate + D-Erythrose 4-phosphate (R01829, EC 4.1.2.13). Catalysed by fructose-bisphosphate aldolase, class II: B938_17590.
9. From the product of step 7: D-Erythrose 4-phosphate + D-Fructose 6-phosphate => Sedoheptulose 7-phosphate + D-Glyceraldehyde 3-phosphate. Sedoheptulose 7-phosphate + D-Glyceraldehyde 3-phosphate <=> D-Erythrose 4-phosphate + D-Fructose 6-phosphate (R08575, EC 2.2.1.2). Catalysed by transaldolase: B938_17585.
10. From the product of step 8: Sedoheptulose 1,7-bisphosphate => Sedoheptulose 7-phosphate. Reaction R01845. No gene is listed for this step.
11. Sedoheptulose 7-phosphate + D-Glyceraldehyde 3-phosphate <=> D-Ribose 5-phosphate + D-Xylulose 5-phosphate (R01641, EC 2.2.1.1). Catalysed by transketolase: B938_09160.
12. D-Ribose 5-phosphate <=> D-Ribulose 5-phosphate (R01056, EC 5.3.1.6). Catalysed by ribose 5-phosphate isomerase B: B938_17490.
13. From the product of step 11: D-Xylulose 5-phosphate => D-Ribulose 5-phosphate. D-Ribulose 5-phosphate <=> D-Xylulose 5-phosphate (R01529, EC 5.1.3.1). Catalysed by ribulose-phosphate 3-epimerase: B938_08110.
14. D-Ribulose 5-phosphate => D-Ribulose 1,5-bisphosphate. Reaction R01523. No gene is listed for this step.

Further reactions
Oxaloacetate => (S)-Malate. (S)-Malate + NAD+ <=> Oxaloacetate + NADH + H+ (R00342, EC 1.1.1.37). Catalysed by malate dehydrogenase: B938_13530.
Oxaloacetate => Phosphoenolpyruvate. ATP + Oxaloacetate <=> ADP + Phosphoenolpyruvate + CO2 (R00341, EC 4.1.1.49). Catalysed by phosphoenolpyruvate carboxykinase (ATP): B938_14230.
